Cardiolipin Biosynthesis CL(13:0/a-13:0/18:0/18:0) (SMP0196102)

Organism: Homo sapiens
Category: Metabolite Pathway / Metabolic

Summary:
Cardiolipin (CL) is an important component of the inner mitochondrial membrane where it constitutes about 20% of the total lipid composition. It is essential for the optimal function of numerous enzymes that are involved in mitochondrial energy metabolism (Wikipedia). Cardiolipin biosynthesis occurs mainly in the mitochondria, but there also exists an alternative synthesis route for CDP-diacylglycerol that takes place in the endoplasmic reticulum. This second route may supplement this pathway. All membrane-localized enzymes are coloured dark green in the image. First, dihydroxyacetone phosphate (or glycerone phosphate) from glycolysis is used by the cytosolic enzyme glycerol-3-phosphate dehydrogenase [NAD(+)] to synthesize sn-glycerol 3-phosphate. Second, the mitochondrial outer membrane enzyme glycerol-3-phosphate acyltransferase esterifies an acyl-group to the sn-1 position of sn-glycerol 3-phosphate to form 1-acyl-sn-glycerol 3-phosphate (lysophosphatidic acid or LPA). Third, the enzyme 1-acyl-sn-glycerol-3-phosphate acyltransferase converts LPA into phosphatidic acid (PA or 1,2-diacyl-sn-glycerol 3-phosphate) by esterifying an acyl-group to the sn-2 position of the glycerol backbone. PA is then transferred to the inner mitochondrial membrane to continue cardiolipin synthesis. Fourth, magnesium-dependent phosphatidate cytidylyltransferase catalyzes the conversion of PA into CDP-diacylglycerol. Fifth, CDP-diacylglycerol--glycerol-3-phosphate 3-phosphatidyltransferase synthesizes phosphatidylglycerophosphate (PGP). Sixth, phosphatidylglycerophosphatase and protein-tyrosine phosphatase dephosphorylates PGP to form phosphatidylglycerol (PG). Last, cardiolipin synthase catalyzes the synthesis of cardiolipin by transferring a phosphatidyl group from a second CDP-diacylglycerol to PG. It requires a divalent metal cation cofactor.

Proteins:
Glycerol-3-phosphate dehydrogenase [NAD(+)], cytoplasmic (GPD1, P21695); 1-Acyl-sn-glycerol-3-phosphate acyltransferase epsilon (AGPAT5, Q9NUQ2); Phosphatidate cytidylyltransferase 2 (CDS2, O95674); CDP-diacylglycerol--glycerol-3-phosphate 3-phosphatidyltransferase, mitochondrial (PGS1, Q32NB8); Phosphatidylglycerophosphatase and protein-tyrosine phosphatase 1 (PTPMT1, Q8WUK0); Cardiolipin synthase (CRLS1, Q9UJA2); Glycerol-3-phosphate acyltransferase

Genes in the diagram:
GPAM

Metabolites:
Anteisotridecanoyl-CoA; CDP-DG(18:0/18:0); Coenzyme A; Cytidine monophosphate; Cytidine triphosphate; Dihydroxyacetone phosphate; Glycerol 3-phosphate; Hydrogen Ion; NAD; NADH; PG(16:0/16:0); Phosphate; Pyrophosphate; Tridecanoyl-CoA; Water

Reactions among these elements:
1. Dihydroxyacetone phosphate + NADH => Glycerol 3-phosphate + NAD; catalysed by Glycerol-3-phosphate dehydrogenase [NAD(+)], cytoplasmic (GPD1)

References:
PMID 16678169, PMID 21173190, PMID 22409430, PMID 18238778, PMID 16460752, PMID 24549054, PMID 7772607, PMID 14702039, PMID 17974005